Terpenoid backbone biosynthesis in Saccharomyces cerevisiae S288C
Subsystem of Model Exported from COBRA Toolbox (hongzhonglu/yeast_GEM_multi_omics_analysis), a genome-scale metabolic model of Saccharomyces cerevisiae S288C. It holds 29 reactions and 12 genes.

- farnesyl diphosphate + isopentenyl diphosphate => diphosphate + geranylgeranyl diphosphate in the cytoplasm. cis-prenyltransferase step 01, encoded by RER2 or SRT1.
- geranylgeranyl diphosphate + isopentenyl diphosphate => diphosphate + pentaprenyl diphosphate in the cytoplasm. cis-prenyltransferase step 02, encoded by RER2 or SRT1.
- isopentenyl diphosphate + pentaprenyl diphosphate => diphosphate + hexaprenyl diphosphate in the cytoplasm. cis-prenyltransferase step 03, encoded by RER2 or SRT1.
- hexaprenyl diphosphate + isopentenyl diphosphate => diphosphate + heptaprenyl diphosphate in the cytoplasm. cis-prenyltransferase step 04, encoded by RER2 or SRT1.
- heptaprenyl diphosphate + isopentenyl diphosphate => diphosphate + octaprenyl diphosphate in the cytoplasm. cis-prenyltransferase step 05, encoded by RER2 or SRT1.
- isopentenyl diphosphate + octaprenyl diphosphate => diphosphate + nonaprenyl diphosphate in the cytoplasm. cis-prenyltransferase step 06, encoded by RER2 or SRT1.
- isopentenyl diphosphate + nonaprenyl diphosphate => decaprenyl diphosphate + diphosphate in the cytoplasm. cis-prenyltransferase step 07, encoded by RER2 or SRT1.
- decaprenyl diphosphate + isopentenyl diphosphate => diphosphate + undecaprenyl diphosphate in the cytoplasm. cis-prenyltransferase step 08, encoded by RER2 or SRT1.
- isopentenyl diphosphate + undecaprenyl diphosphate => diphosphate + dodecaprenyl diphosphate in the cytoplasm. cis-prenyltransferase step 09, encoded by RER2 or SRT1.
- dodecaprenyl diphosphate + isopentenyl diphosphate => diphosphate + tridecaprenyl diphosphate in the cytoplasm. cis-prenyltransferase step 10, encoded by RER2 or SRT1.
- isopentenyl diphosphate + tridecaprenyl diphosphate => diphosphate + tetradecaprenyl diphosphate in the cytoplasm. cis-prenyltransferase step 11, encoded by RER2 or SRT1.
- isopentenyl diphosphate + tetradecaprenyl diphosphate => diphosphate + pentadecaprenyl diphosphate in the cytoplasm. cis-prenyltransferase step 12, encoded by RER2 or SRT1.
- isopentenyl diphosphate + pentadecaprenyl diphosphate => diphosphate + hexadecaprenyl diphosphate in the cytoplasm. cis-prenyltransferase step 13, encoded by RER2 or SRT1.
- hexadecaprenyl diphosphate + isopentenyl diphosphate <=> diphosphate + heptadecaprenyl diphosphate in the cytoplasm. cis-prenyltransferase step 14, encoded by RER2 or SRT1.
- heptadecaprenyl diphosphate + isopentenyl diphosphate <=> diphosphate + octadecaprenyl diphosphate in the cytoplasm. cis-prenyltransferase step 15, encoded by RER2 or SRT1.
- isopentenyl diphosphate + octadecaprenyl diphosphate => diphosphate + nonadecaprenyl diphosphate in the cytoplasm. cis-prenyltransferase step 16, encoded by RER2 or SRT1.
- isopentenyl diphosphate + nonadecaprenyl diphosphate => diphosphate + icosaprenyl diphosphate in the cytoplasm. cis-prenyltransferase step 17, encoded by RER2 or SRT1.
- icosaprenyl diphosphate + isopentenyl diphosphate => diphosphate + henicosaprenyl diphosphate in the cytoplasm. cis-prenyltransferase step 18, encoded by RER2 or SRT1.
- henicosaprenyl diphosphate + isopentenyl diphosphate => diphosphate + docosaprenyl diphosphate in the cytoplasm. cis-prenyltransferase step 19, encoded by RER2 or SRT1.
- 3-hydroxy-3-methylglutaryl-CoA + 2 H+ + 2 NADPH => (R)-mevalonate + CoA + 2 NADP(+) in the cytoplasm. hydroxymethylglutaryl CoA reductase, encoded by HMG2 or HMG1. alternative MetaNetX ID MNXR100659 (PR #220)
- (R)-mevalonate + ATP => (R)-5-phosphomevalonic acid + ADP + H+ in the cytoplasm. mevalonate kinase (atp), encoded by ERG12.
- (R)-5-phosphomevalonic acid + ATP => (R)-5-diphosphomevalonic acid + ADP in the cytoplasm. phosphomevalonate kinase, encoded by ERG8.
- (R)-5-diphosphomevalonic acid + ATP => ADP + CO2 + isopentenyl diphosphate + phosphate in the cytoplasm. mevalonate pyrophoshate decarboxylase, encoded by MVD1.
- isopentenyl diphosphate + prenyl diphosphate(3-) => diphosphate + geranyl diphosphate in the cytoplasm. dimethylallyltranstransferase, encoded by ERG20.
- geranyl diphosphate + isopentenyl diphosphate => farnesyl diphosphate + diphosphate in the cytoplasm. geranyltranstransferase, encoded by ERG20.
- isopentenyl diphosphate <=> prenyl diphosphate(3-) in the cytoplasm. isopentenyl-diphosphate D-isomerase, encoded by IDI1.
- acetoacetyl-CoA + acetyl-CoA + H2O => 3-hydroxy-3-methylglutaryl-CoA + CoA + H+ in the cytoplasm. hydroxymethylglutaryl CoA synthase, encoded by ERG13.
- isopentenyl diphosphate + pentaprenyl diphosphate => diphosphate + hexaprenyl diphosphate in the cytoplasm. trans-pentaprenyltranstransferase, encoded by COQ1.
- S-adenosyl-L-methionine + Protein C-terminal S-farnesyl-L-cysteine <=> S-adenosyl-L-homocysteine + Protein C-terminal S-farnesyl-L-cysteine methyl ester in the cytoplasm. S-Adenosyl-L-methionine:protein-C-terminal-S-farnesyl-L-cysteine O-methyltransferase, encoded by STE14. added after new annotation (PR #142)